One subsystem of 2702.456 (emmamglass/bacterialvaginosis_interactions), a genome-scale metabolic model of Gardnerella vaginalis: 33 reactions and 6 genes.
The model file names no subsystems; reactions are grouped by the subsystem or pathway that their identifiers have in BiGG, VMH, KEGG or MetaCyc, so a group may be only a fragment of its pathway.
The model names genes by KEGG entries, such as gva:HMPREF0424_0949. These are probably homologs, not this organism's own genes.

reaction | equation | compartment | EC | gene rule | PMID
Acyl-Coenzyme A Ligase | Palmitate + ATP + CoA → Palmitoyl-CoA + PPi + AMP + H+ | cytosol | 6.2.1.3 | gva:HMPREF0424_0949 or gva:HMPREF0424_0812 or gvg:HMPREF0421_20952 | -
ACCOACr | ATP + Acetyl-CoA + H2CO3 → Malonyl-CoA + ADP + Phosphate + H+ | cytosol | 6.4.1.2 | gva:HMPREF0424_1199 | -
FabD | H+ + Malonyl-CoA + ACP ⇌ CoA + Malonyl-acyl-carrierprotein- | cytosol | 2.3.1.39, 2.3.1.85, 2.3.1.86 | gva:HMPREF0424_1197 | -
3-oxoacyl-[acyl-carrier-protein] synthase | Malonyl-acyl-carrierprotein- + Myristoyl-ACP ⇌ 3-oxohexadecanoyl-acp + ACP + CO2 | cytosol | 2.3.1.179, 2.3.1.180, 2.3.1.41 | gva:HMPREF0424_1197 | -
(3R)-3-Hydroxypalmitoyl-[acyl-carrier-protein]:NADP+ oxidoreductase | R-3-hydroxypalmitoyl-acyl-carrierprotein- + NADP + 2 H+ ⇌ NADPH + 3-oxohexadecanoyl-acp | cytosol | 1.1.1.100, 2.3.1.85, 2.3.1.86 | gva:HMPREF0424_1197 | -
Acetoacetyl-[Acyl-Carrier Protein] Synthase | Acetyl-ACP + Malonyl-acyl-carrierprotein- ⇌ Acetoacetyl-ACP + CO2 + ACP | cytosol | 2.3.1.179, 2.3.1.180, 2.3.1.41 | gva:HMPREF0424_1197 | -
(3R)-3-Hydroxybutanoyl-[acyl-carrier protein]:NADP+ oxidoreductase | (R)-3-Hydroxybutanoyl-[acyl-carrier protein] + NADP ⇌ NADPH + Acetoacetyl-ACP | cytosol | 1.1.1.100, 2.3.1.85, 2.3.1.86 | gva:HMPREF0424_1197 | -
3-Oxoacyl-[Acyl-Carrier-Protein] Synthase Homolog | H+ + hexadecanoyl-acp + Malonyl-acyl-carrierprotein- ⇌ 3-Oxostearoyl-[acp] + CO2 + ACP | cytosol | 2.3.1.-, 2.3.1.179, 2.3.1.41 | gva:HMPREF0424_1197 | -
Beta-Ketoacyl-Acp Synthetase | Dodecanoyl-ACP + Malonyl-acyl-carrierprotein- ⇌ CO2 + 3-oxotetradecanoyl-acp + ACP | cytosol | 2.3.1.179, 2.3.1.180, 2.3.1.41 | gva:HMPREF0424_1197 | -
3-Oxo-Meristoyl-[Acyl-Carrier Protein] Reductase | HMA + NADP ⇌ 3-oxotetradecanoyl-acp + NADPH | cytosol | 1.1.1.100, 2.3.1.85, 2.3.1.86 | gva:HMPREF0424_1197 | -
3-oxo-dodecanoyl-[acyl-carrier protein] synthase | Decanoyl-ACP + Malonyl-acyl-carrierprotein- ⇌ CO2 + 3-oxododecanoyl-acp + ACP | cytosol | 2.3.1.179, 2.3.1.180, 2.3.1.41 | gva:HMPREF0424_1197 | -
3-Oxo-Dodecanoyl-[Acyl-Carrier Protein] Reductase | D-3-Hydroxydodecanoyl-[acp] + NADP ⇌ 3-oxododecanoyl-acp + NADPH | cytosol | 1.1.1.100, 2.3.1.85, 2.3.1.86 | gva:HMPREF0424_1197 | -
3-oxo-decanoyl-[acyl-carrier protein] synthase | Octanoyl-ACP + Malonyl-acyl-carrierprotein- ⇌ 3-oxodecanoyl-acp + CO2 + ACP | cytosol | 2.3.1.179, 2.3.1.180, 2.3.1.41 | gva:HMPREF0424_1197 | -
(3R)-3-Hydroxydecanoyl-[acyl-carrier-protein]:NADP+ oxidoreductase | (R)-3-Hydroxydecanoyl-[acyl-carrier protein] + NADP ⇌ NADPH + H+ + 3-oxodecanoyl-acp | cytosol | 1.1.1.100, 2.3.1.85, 2.3.1.86 | gva:HMPREF0424_1197 | -
3-oxoacyl-[acyl-carrier-protein] synthase III, beta-ketoacyl-ACP synthase III / 3-ketoacyl-acyl carrier protein synthase III (KAS III) | Acetyl-CoA + ACP ⇌ CoA + Acetyl-ACP | cytosol | 2.3.1.179, 2.3.1.180, 2.3.1.38 | gva:HMPREF0424_1197 | -
3-oxo-hexanoyl-[acyl-carrier protein] synthase | Butyryl-ACP + Malonyl-acyl-carrierprotein- ⇌ 3-Oxohexanoyl-[acp] + CO2 + ACP | cytosol | 2.3.1.179, 2.3.1.180, 2.3.1.41 | gva:HMPREF0424_1197 | -
3-Hydroxyhexanoyl-[Acyl-Carrier Protein] Reductase | NADP + D-3-Hydroxyhexanoyl-[acp] ⇌ NADPH + 3-Oxohexanoyl-[acp] | cytosol | 1.1.1.100, 2.3.1.85, 2.3.1.86 | gva:HMPREF0424_1197 | -
3-oxo-octanoyl-[acyl-carrier protein] synthase | H+ + Hexanoyl-ACP + Malonyl-acyl-carrierprotein- ⇌ CO2 + 3-oxooctanoyl-acp + ACP | cytosol | 2.3.1.179, 2.3.1.180, 2.3.1.41 | gva:HMPREF0424_1197 | -
(3R)-3-Hydroxyoctanoyl-[acyl-carrier-protein]:NADP+ oxidoreductase | (R)-3-Hydroxyoctanoyl-[acyl-carrier protein] + NADP ⇌ 3-oxooctanoyl-acp + NADPH + H+ | cytosol | 1.1.1.100, 2.3.1.85, 2.3.1.86 | gva:HMPREF0424_1197 | -
2enoyl-acp reductase (c4:0) | Butyryl-ACP + NAD ⇌ But-2-enoyl-[acyl-carrier protein] + NADH + 2 H+ | cytosol | 1.3.1.9, 2.3.1.86 | sgy:Sgly_3035 or gva:HMPREF0424_1197 | -
Crotonoyl-[Acyl-Carrier-Protein] Hydratase | (R)-3-Hydroxybutanoyl-[acyl-carrier protein] ⇌ H2O + But-2-enoyl-[acyl-carrier protein] | cytosol | 4.2.1.58 | gva:HMPREF0424_1197 | -
C-acyltransferase(decarboxylating, oxoacyl- and enoyl-reducing) | Myristoyl-ACP + NAD ⇌ (2E)-Tetradecenoyl-[acp] + NADH + 2 H+ | cytosol | 1.3.1.9, 2.3.1.86 | sgy:Sgly_3035 or gva:HMPREF0424_1197 | -
Fatty-Acid Synthase | HMA ⇌ H2O + (2E)-Tetradecenoyl-[acp] | cytosol | 2.3.1.85, 2.3.1.86, 4.2.1.59 | gva:HMPREF0424_1197 | -
Trans Dodec-2-Enoyl-[Acp] Reductase | Dodecanoyl-ACP + NAD ⇌ (2E)-Dodecenoyl-[acp] + NADH + 2 H+ | cytosol | 1.3.1.9, 2.3.1.86 | sgy:Sgly_3035 or gva:HMPREF0424_1197 | -
Fatty-Acid Synthase | D-3-Hydroxydodecanoyl-[acp] ⇌ H2O + (2E)-Dodecenoyl-[acp] | cytosol | 2.3.1.85, 2.3.1.86, 4.2.1.58 | gva:HMPREF0424_1197 | -
2enoyl-acp reductase (c16:0) | hexadecanoyl-acp + NAD ⇌ (2E)-Hexadecenoyl-[acp] + NADH + H+ | cytosol | 1.3.1.9, 2.3.1.86 | sgy:Sgly_3035 or gva:HMPREF0424_1197 | -
Fatty-Acid Synthase | 2 H+ + R-3-hydroxypalmitoyl-acyl-carrierprotein- ⇌ H2O + (2E)-Hexadecenoyl-[acp] | cytosol | 2.3.1.85, 2.3.1.86, 4.2.1.61 | gva:HMPREF0424_1197 | -
Trans Oct-2-Enoyl-[Acp] Reductase | Octanoyl-ACP + NAD ⇌ (2E)-Octenoyl-[acp] + NADH + H+ | cytosol | 1.3.1.9, 2.3.1.86 | sgy:Sgly_3035 or gva:HMPREF0424_1197 | -
Fatty-Acid Synthase | (R)-3-Hydroxyoctanoyl-[acyl-carrier protein] ⇌ H2O + (2E)-Octenoyl-[acp] | cytosol | 2.3.1.85, 2.3.1.86, 4.2.1.58 | gva:HMPREF0424_1197 | -
2enoyl-acp reductase (c10:0) | Decanoyl-ACP + NAD ⇌ (2E)-Decenoyl-[acp] + NADH + 2 H+ | cytosol | 1.3.1.9, 2.3.1.86 | sgy:Sgly_3035 or gva:HMPREF0424_1197 | -
Fatty-Acid Synthase | (R)-3-Hydroxydecanoyl-[acyl-carrier protein] ⇌ H2O + H+ + (2E)-Decenoyl-[acp] | cytosol | 2.3.1.85, 2.3.1.86, 4.2.1.58 | gva:HMPREF0424_1197 | -
Trans Hex-2-Enoyl-[Acp]-Reductase | Hexanoyl-ACP + NAD ⇌ (2E)-Hexenoyl-[acp] + NADH + H+ | cytosol | 1.3.1.9, 2.3.1.86 | sgy:Sgly_3035 or gva:HMPREF0424_1197 | -
Fatty-Acid Synthase | D-3-Hydroxyhexanoyl-[acp] ⇌ H2O + (2E)-Hexenoyl-[acp] | cytosol | 2.3.1.85, 2.3.1.86, 4.2.1.58 | gva:HMPREF0424_1197 | -

Genes: gva:HMPREF0424_0949, gva:HMPREF0424_0812, gvg:HMPREF0421_20952, gva:HMPREF0424_1199, sgy:Sgly_3035, gva:HMPREF0424_1197

Subsystem: Fatty acid biosynthesis